# Cardiolipin Biosynthesis CL(i-12:0/i-13:0/i-18:0/22:0) (SMP0495889)

Organism: Mus musculus
Category: Metabolite Pathway / Metabolic

## Reactions among these elements
1. Dihydroxyacetone phosphate + NADH => Glycerol 3-phosphate + NAD; enzyme: Glycerol-3-phosphate dehydrogenase [NAD(+)], cytoplasmic (Gpd1)
2. Isododecanoyl-CoA + Glycerol 3-phosphate => Coenzyme A + LysoPA(i-12:0/0:0); enzyme: Glycerol-3-phosphate acyltransferase
3. LysoPA(i-12:0/0:0) + Isotridecanoyl-CoA => PA(i-12:0/i-13:0) + Coenzyme A; enzyme: 1-Acyl-sn-glycerol-3-phosphate acyltransferase epsilon
4. Cytidine triphosphate + PA(i-12:0/i-13:0) => Pyrophosphate + CDP-DG(i-12:0/i-13:0); enzyme: Phosphatidate cytidylyltransferase 2
5. CDP-DG(i-12:0/i-13:0) + Glycerol 3-phosphate => PGP(i-12:0/i-13:0) + Cytidine monophosphate; enzyme: CDP-diacylglycerol--glycerol-3-phosphate 3-phosphatidyltransferase, mitochondrial

## Proteins
Glycerol-3-phosphate dehydrogenase [NAD(+)], cytoplasmic (Gpd1, P13707); Glycerol-3-phosphate dehydrogenase [NAD(+)], cytoplasmic (Gpd1, Q5DTS5); 1-Acyl-sn-glycerol-3-phosphate acyltransferase epsilon (Agpat5, Q9D1E8); 1-acyl-sn-glycerol-3-phosphate acyltransferase epsilon (Agpat5, Q8CGN6); Phosphatidate cytidylyltransferase 2 (Cds2, Q99L43); Phosphatidate cytidylyltransferase 2 (Cds2, Q6NSU1); CDP-diacylglycerol--glycerol-3-phosphate 3-phosphatidyltransferase, mitochondrial (Pgs1, Q8BHF7); CDP-diacylglycerol--glycerol-3-phosphate 3-phosphatidyltransferase, mitochondrial (Pgs1, Q8R4R7); Phosphatidylglycerophosphatase and protein-tyrosine phosphatase 1 (Ptpmt1, Q66GT5); Phosphatidylglycerophosphatase and protein-tyrosine phosphatase 1 (Ptpmt1, Q9D622); Glycerol-3-phosphate acyltransferase; Cardiolipin synthase

## Genes in the diagram
Gpam, Crls1

## Metabolites
CDP-DG(i-12:0/i-13:0); Coenzyme A; Cytidine monophosphate; Cytidine triphosphate; Dihydroxyacetone phosphate; Glycerol 3-phosphate; Hydrogen Ion; Isododecanoyl-CoA; Isotridecanoyl-CoA; LysoPA(i-12:0/0:0); NAD; NADH; PA(i-12:0/i-13:0); PG(16:0/16:0); PGP(i-12:0/i-13:0); Phosphate; Pyrophosphate; Water

## Description
Cardiolipin (CL) is an important component of the inner mitochondrial membrane where it constitutes about 20% of the total lipid composition. It is essential for the optimal function of numerous enzymes that are involved in mitochondrial energy metabolism (Wikipedia). Cardiolipin biosynthesis occurs mainly in the mitochondria, but there also exists an alternative synthesis route for CDP-diacylglycerol that takes place in the endoplasmic reticulum. This second route may supplement this pathway. All membrane-localized enzymes are coloured dark green in the image. First, dihydroxyacetone phosphate (or glycerone phosphate) from glycolysis is used by the cytosolic enzyme glycerol-3-phosphate dehydrogenase [NAD(+)] to synthesize sn-glycerol 3-phosphate. Second, the mitochondrial outer membrane enzyme glycerol-3-phosphate acyltransferase esterifies an acyl-group to the sn-1 position of sn-glycerol 3-phosphate to form 1-acyl-sn-glycerol 3-phosphate (lysophosphatidic acid or LPA). Third, the enzyme 1-acyl-sn-glycerol-3-phosphate acyltransferase converts LPA into phosphatidic acid (PA or 1,2-diacyl-sn-glycerol 3-phosphate) by esterifying an acyl-group to the sn-2 position of the glycerol backbone. PA is then transferred to the inner mitochondrial membrane to continue cardiolipin synthesis. Fourth, magnesium-dependent phosphatidate cytidylyltransferase catalyzes the conversion of PA into CDP-diacylglycerol. Fifth, CDP-diacylglycerol--glycerol-3-phosphate 3-phosphatidyltransferase synthesizes phosphatidylglycerophosphate (PGP). Sixth, phosphatidylglycerophosphatase and protein-tyrosine phosphatase dephosphorylates PGP to form phosphatidylglycerol (PG). Last, cardiolipin synthase catalyzes the synthesis of cardiolipin by transferring a phosphatidyl group from a second CDP-diacylglycerol to PG. It requires a divalent metal cation cofactor.

## References
PMID 3027100, PMID 3755721, PMID 3015943, PMID 1721057, PMID 16682971, PMID 16141072